Carnitine shuttle (mitochondrial) in Homo sapiens
Subsystem of blankName (saracardoso/Metabolic_Models), a genome-scale metabolic model of Homo sapiens. It holds 112 reactions and 8 genes.

reaction | equation | compartment | EC | gene rule | PMID
MAR00161 | CoA + O-butanoylcarnitine -> butyryl-CoA + L-carnitine | mitochondria | 2.3.1.7 | CRAT or CPT2 | 12133002, 4475632, 5810070 Closed in the default model.
MAR00160 | L-carnitine [cytosol] + O-butanoylcarnitine [mitochondria] <-> L-carnitine [mitochondria] + O-butanoylcarnitine [cytosol] | several | - | SLC25A20 | 14598172, 18406340, 6361812, 8132483, 1735445, 1988962, 2351134, 2355017, 7892212
MAR00162 | L-carnitine [mitochondria] + L-octanoylcarnitine [cytosol] <-> L-carnitine [cytosol] + L-octanoylcarnitine [mitochondria] | several | - | SLC25A20 | 14598172, 18406340, 6361812, 8132483, 1735445, 1988962, 2351134, 2355017, 7892212
MAR02596 | L-carnitine [cytosol] + O-propanoylcarnitine [mitochondria] -> L-carnitine [mitochondria] + O-propanoylcarnitine [cytosol] | several | - | SLC25A20 or SLC25A29 | 14598172, 18406340, 6361812, 8132483, 1735445, 1988962, 2351134, 2355017, 7892212 Closed in the default model.
MAR00163 | CoA + L-octanoylcarnitine <-> L-carnitine + octanoyl-CoA | mitochondria | 2.3.1.137 | CROT | 1735445, 1988962, 2355017, 6361812, 7892212
MAR02592 | L-carnitine [mitochondria] + O-acetylcarnitine [cytosol] -> L-carnitine [cytosol] + O-acetylcarnitine [mitochondria] | several | - | SLC25A20 or SLC25A29 | 14598172, 18406340, 6361812, 8132483, 1735445, 1988962, 2351134, 2355017, 7892212 Closed in the default model.
MAR02603 | dodecanoylcarnitine [mitochondria] + L-carnitine [cytosol] <-> dodecanoylcarnitine [cytosol] + L-carnitine [mitochondria] | several | - | SLC22A9 or SLC22A1 or SLC25A20 or SLC25A29 or SLC22A4 | -
MAR02593 | CoA + O-acetylcarnitine <-> acetyl-CoA + L-carnitine | mitochondria | 2.3.1.7 | CRAT or CPT2 | 14598172, 2351134, 6361812, 8132483
MAR02598 | CoA + O-propanoylcarnitine <-> L-carnitine + propanoyl-CoA | mitochondria | 2.3.1.7 | CRAT or CPT2 | 12133002, 4475632, 5810070
MAR02600 | L-carnitine [mitochondria] + malonyl-carnitin [cytosol] -> L-carnitine [cytosol] + malonyl-carnitin [mitochondria] | several | - | SLC22A9 or SLC22A1 or SLC25A20 or SLC25A29 or SLC22A4 | 14598172, 18406340, 6361812, 8132483, 1735445, 1988962, 2351134, 2355017, 7892212 Closed in the default model.
MAR02606 | L-carnitine [cytosol] + tridecanoylcarnitine [mitochondria] -> L-carnitine [mitochondria] + tridecanoylcarnitine [cytosol] | several | - | SLC22A9 or SLC22A1 or SLC25A20 or SLC25A29 or SLC22A4 | - Closed in the default model.
MAR02604 | CoA + dodecanoylcarnitine <-> lauroyl-CoA + L-carnitine | mitochondria | 2.3.1.7 | CRAT or CPT2 | -
MAR02609 | L-carnitine [cytosol] + tetradecanoylcarnitine [mitochondria] <-> L-carnitine [mitochondria] + tetradecanoylcarnitine [cytosol] | several | - | SLC22A9 or SLC22A1 or SLC25A20 or SLC25A29 or SLC22A4 | -
MAR02610 | CoA + tetradecanoylcarnitine <-> L-carnitine + myristoyl-CoA | mitochondria | 2.3.1.7 | CRAT or CPT2 | -
MAR02613 | (9E)-tetradecenoyl-CoA + L-carnitine <-> CoA + tetradecenoylcarnitine(5) | mitochondria | 2.3.1.7 | CRAT or CPT2 | -
MAR02612 | L-carnitine [cytosol] + tetradecenoylcarnitine(5) [mitochondria] -> L-carnitine [mitochondria] + tetradecenoylcarnitine(5) [cytosol] | several | - | SLC22A9 or SLC22A1 or SLC25A20 or SLC25A29 or SLC22A4 | - Closed in the default model.
MAR02618 | (7Z)-tetradecenoyl-CoA + L-carnitine -> CoA + tetradecenoylcarnitine(7) | mitochondria | 2.3.1.7 | CRAT or CPT2 | - Closed in the default model.
MAR02616 | L-carnitine [cytosol] + tetradecenoylcarnitine(7) [mitochondria] -> L-carnitine [mitochondria] + tetradecenoylcarnitine(7) [cytosol] | several | - | SLC22A9 or SLC22A1 or SLC25A20 or SLC25A29 or SLC22A4 | - Closed in the default model.
MAR02622 | 5-tetradecenoyl-CoA + L-carnitine -> CoA + tetradecenoylcarnitine(9) | mitochondria | 2.3.1.7 | CRAT or CPT2 | - Closed in the default model.
MAR02621 | L-carnitine [cytosol] + tetradecenoylcarnitine(9) [mitochondria] -> L-carnitine [mitochondria] + tetradecenoylcarnitine(9) [cytosol] | several | - | SLC22A9 or SLC22A1 or SLC25A20 or SLC25A29 or SLC22A4 | - Closed in the default model.
MAR02625 | CoA + pentadecanoylcarnitine <-> L-carnitine + pentadecanoyl-CoA | mitochondria | 2.3.1.7 | CRAT or CPT2 | -
MAR02630 | CoA + L-palmitoylcarnitine <-> L-carnitine + palmitoyl-CoA | mitochondria | 2.3.1.7 | CRAT or CPT2 | 1735445, 1988962, 2355017, 6361812, 7892212, 7711730
MAR02635 | 7-hexadecenoyl-CoA + L-carnitine -> CoA + hexadecenoylcarnitine(9) | mitochondria | 2.3.1.7 | CRAT or CPT2 | - Closed in the default model.
MAR02634 | hexadecenoylcarnitine(9) [mitochondria] + L-carnitine [cytosol] -> hexadecenoylcarnitine(9) [cytosol] + L-carnitine [mitochondria] | several | - | SLC22A9 or SLC22A1 or SLC25A20 or SLC25A29 or SLC22A4 | - Closed in the default model.
MAR02638 | L-carnitine [cytosol] + palmitoleoyl-carnitine [mitochondria] <-> L-carnitine [mitochondria] + palmitoleoyl-carnitine [cytosol] | several | - | SLC22A9 or SLC22A1 or SLC25A20 or SLC25A29 or SLC22A4 | 14598172, 18406340, 6361812, 8132483, 1735445, 1988962, 2351134, 2355017, 7892212
MAR02646 | CoA + heptadecanoylcarnitine <-> heptadecanoyl-CoA + L-carnitine | mitochondria | 2.3.1.7 | CRAT or CPT2 | -
MAR02650 | (10Z)-heptadecenoyl-CoA + L-carnitine -> CoA + heptadecenoylcarnitine(7) | mitochondria | 2.3.1.7 | CRAT or CPT2 | - Closed in the default model.
MAR02649 | heptadecenoylcarnitine(7) [mitochondria] + L-carnitine [cytosol] -> heptadecenoylcarnitine(7) [cytosol] + L-carnitine [mitochondria] | several | - | SLC22A9 or SLC22A1 or SLC25A20 or SLC25A29 or SLC22A4 | - Closed in the default model.
MAR02653 | 9-heptadecenoyl-CoA + L-carnitine -> CoA + heptadecenoylcarnitine(8) | mitochondria | 2.3.1.7 | CRAT or CPT2 | - Closed in the default model.
MAR02652 | heptadecenoylcarnitine(8) [mitochondria] + L-carnitine [cytosol] -> heptadecenoylcarnitine(8) [cytosol] + L-carnitine [mitochondria] | several | - | SLC22A9 or SLC22A1 or SLC25A20 or SLC25A29 or SLC22A4 | - Closed in the default model.
MAR02656 | CoA + stearoylcarnitine <-> L-carnitine + stearoyl-CoA | mitochondria | 2.3.1.7 | CRAT or CPT2 | -
MAR02659 | (13Z)-octadecenoyl-CoA + L-carnitine <-> CoA + octadecenoylcarnitine(5) | mitochondria | 2.3.1.7 | CRAT or CPT2 | -
MAR02658 | L-carnitine [cytosol] + octadecenoylcarnitine(5) [mitochondria] -> L-carnitine [mitochondria] + octadecenoylcarnitine(5) [cytosol] | several | - | SLC22A9 or SLC22A1 or SLC25A20 or SLC25A29 or SLC22A4 | - Closed in the default model.
MAR02667 | (9E)-octadecenoylcarnitine [cytosol] + L-carnitine [mitochondria] -> (9E)-octadecenoylcarnitine [mitochondria] + L-carnitine [cytosol] | several | - | SLC22A9 or SLC22A1 or SLC25A20 or SLC25A29 or SLC22A4 | - Closed in the default model.
MAR02668 | (9E)-octadecenoyl-CoA + L-carnitine <-> (9E)-octadecenoylcarnitine + CoA | mitochondria | 2.3.1.7 | CRAT or CPT2 | -
MAR02624 | L-carnitine [cytosol] + pentadecanoylcarnitine [mitochondria] -> L-carnitine [mitochondria] + pentadecanoylcarnitine [cytosol] | several | - | SLC22A9 or SLC22A1 or SLC25A20 or SLC25A29 or SLC22A4 | - Closed in the default model.
MAR02670 | L-carnitine [cytosol] + octadecenoylcarnitine(11) [mitochondria] <-> L-carnitine [mitochondria] + octadecenoylcarnitine(11) [cytosol] | several | - | SLC22A9 or SLC22A1 or SLC25A20 or SLC25A29 or SLC22A4 | -
MAR02671 | (7Z)-octadecenoyl-CoA + L-carnitine <-> CoA + octadecenoylcarnitine(11) | mitochondria | 2.3.1.7 | CRAT or CPT2 | -
MAR02673 | (6Z,9Z)-octadecadienoylcarnitine [cytosol] + L-carnitine [mitochondria] -> (6Z,9Z)-octadecadienoylcarnitine [mitochondria] + L-carnitine [cytosol] | several | - | SLC22A9 or SLC22A1 or SLC25A20 or SLC25A29 or SLC22A4 | - Closed in the default model.
MAR02674 | (6Z,9Z)-octadecadienoyl-CoA + L-carnitine <-> (6Z,9Z)-octadecadienoylcarnitine + CoA | mitochondria | 2.3.1.7 | CRAT or CPT2 | -
MAR02629 | L-carnitine [cytosol] + L-palmitoylcarnitine [mitochondria] -> L-carnitine [mitochondria] + L-palmitoylcarnitine [cytosol] | several | - | SLC22A9 or SLC22A1 or SLC25A20 or SLC25A29 or SLC22A4 | 14598172, 18406340, 6361812, 8132483, 1735445, 1988962, 2351134, 2355017, 7892212, 9399886 Closed in the default model.
MAR02680 | CoA + eicosanoylcarnitine <-> eicosanoyl-CoA + L-carnitine | mitochondria | 2.3.1.7 | CRAT or CPT2 | -
MAR02682 | eicosenoylcarnitine(7) [mitochondria] + L-carnitine [cytosol] <-> eicosenoylcarnitine(7) [cytosol] + L-carnitine [mitochondria] | several | - | SLC22A9 or SLC22A1 or SLC25A20 or SLC25A29 or SLC22A4 | -
MAR02683 | (13Z)-eicosenoyl-CoA + L-carnitine <-> CoA + eicosenoylcarnitine(7) | mitochondria | 2.3.1.7 | CRAT or CPT2 | -
MAR02686 | (11Z)-eicosenoyl-CoA + L-carnitine -> CoA + eicosenoylcarnitine(9) | mitochondria | 2.3.1.7 | CRAT or CPT2 | - Closed in the default model.
MAR02685 | eicosenoylcarnitine(9) [mitochondria] + L-carnitine [cytosol] -> eicosenoylcarnitine(9) [cytosol] + L-carnitine [mitochondria] | several | - | SLC22A9 or SLC22A1 or SLC25A20 or SLC25A29 or SLC22A4 | - Closed in the default model.
MAR02688 | eicosenoylcarnitine(11) [mitochondria] + L-carnitine [cytosol] <-> eicosenoylcarnitine(11) [cytosol] + L-carnitine [mitochondria] | several | - | SLC22A9 or SLC22A1 or SLC25A20 or SLC25A29 or SLC22A4 | -
MAR02689 | 9-eicosenoyl-CoA + L-carnitine <-> CoA + eicosenoylcarnitine(11) | mitochondria | 2.3.1.7 | CRAT or CPT2 | -
MAR02691 | (8Z,11Z)-eicosadienoylcarnitine [cytosol] + L-carnitine [mitochondria] <-> (8Z,11Z)-eicosadienoylcarnitine [mitochondria] + L-carnitine [cytosol] | several | - | SLC22A9 or SLC22A1 or SLC25A20 or SLC25A29 or SLC22A4 | -
MAR02692 | (8Z,11Z)-eicosadienoyl-CoA + L-carnitine <-> (8Z,11Z)-eicosadienoylcarnitine + CoA | mitochondria | 2.3.1.7 | CRAT or CPT2 | -
MAR02644 | heptadecanoylcarnitine [mitochondria] + L-carnitine [cytosol] -> heptadecanoylcarnitine [cytosol] + L-carnitine [mitochondria] | several | - | SLC22A9 or SLC22A1 or SLC25A20 or SLC25A29 or SLC22A4 | - Closed in the default model.
MAR02695 | (5Z,8Z,11Z)-eicosatrienoylcarnitine [cytosol] + L-carnitine [mitochondria] <-> (5Z,8Z,11Z)-eicosatrienoylcarnitine [mitochondria] + L-carnitine [cytosol] | several | - | SLC22A9 or SLC22A1 or SLC25A20 or SLC25A29 or SLC22A4 | -
MAR02697 | (5Z,8Z,11Z)-eicosatrienoyl-CoA + L-carnitine <-> (5Z,8Z,11Z)-eicosatrienoylcarnitine + CoA | mitochondria | 2.3.1.7 | CRAT or CPT2 | -
MAR02655 | L-carnitine [cytosol] + stearoylcarnitine [mitochondria] -> L-carnitine [mitochondria] + stearoylcarnitine [cytosol] | several | - | SLC22A9 or SLC22A1 or SLC25A20 or SLC25A29 or SLC22A4 | - Closed in the default model.
MAR02700 | heneicosanoylcarnitine [mitochondria] + L-carnitine [cytosol] <-> heneicosanoylcarnitine [cytosol] + L-carnitine [mitochondria] | several | - | SLC22A9 or SLC22A1 or SLC25A20 or SLC25A29 or SLC22A4 | -
MAR02701 | CoA + heneicosanoylcarnitine <-> heneicosanoyl-CoA + L-carnitine | mitochondria | 2.3.1.7 | CRAT or CPT2 | -
MAR02703 | docosanoylcarnitine [mitochondria] + L-carnitine [cytosol] <-> docosanoylcarnitine [cytosol] + L-carnitine [mitochondria] | several | - | SLC22A9 or SLC22A1 or SLC25A20 or SLC25A29 or SLC22A4 | -
MAR02704 | CoA + docosanoylcarnitine <-> docosanoyl-CoA + L-carnitine | mitochondria | 2.3.1.7 | CRAT or CPT2 | -
MAR02706 | docosenoylcarnitine [mitochondria] + L-carnitine [cytosol] <-> docosenoylcarnitine [cytosol] + L-carnitine [mitochondria] | several | - | SLC22A9 or SLC22A1 or SLC25A20 or SLC25A29 or SLC22A4 | -
MAR02707 | (13Z)-docosenoyl-CoA + L-carnitine <-> CoA + docosenoylcarnitine | mitochondria | 2.3.1.7 | CRAT or CPT2 | -
MAR02709 | docosenoylcarnitine(11) [mitochondria] + L-carnitine [cytosol] <-> docosenoylcarnitine(11) [cytosol] + L-carnitine [mitochondria] | several | - | SLC22A9 or SLC22A1 or SLC25A20 or SLC25A29 or SLC22A4 | -
MAR02710 | (11Z)-docosenoyl-CoA + L-carnitine <-> CoA + docosenoylcarnitine(11) | mitochondria | 2.3.1.7 | CRAT or CPT2 | -
MAR02715 | (6Z,9Z,12Z,15Z)-octadecatetraenoylcarnitine [cytosol] + L-carnitine [mitochondria] <-> (6Z,9Z,12Z,15Z)-octadecatetraenoylcarnitine [mitochondria] + L-carnitine [cytosol] | several | - | SLC22A9 or SLC22A1 or SLC25A20 or SLC25A29 or SLC22A4 | -
MAR02661 | L-carnitine [cytosol] + octadecenoylcarnitine(7) [mitochondria] -> L-carnitine [mitochondria] + octadecenoylcarnitine(7) [cytosol] | several | - | SLC22A9 or SLC22A1 or SLC25A20 or SLC25A29 or SLC22A4 | - Closed in the default model.
MAR02716 | (6Z,9Z,12Z,15Z)-octadecatetraenoyl-CoA + L-carnitine -> (6Z,9Z,12Z,15Z)-octadecatetraenoylcarnitine + CoA | mitochondria | 2.3.1.7 | CRAT or CPT2 | - Closed in the default model.
MAR02718 | (8Z,11Z,14Z,17Z)-eicosatetraenoylcarnitine [cytosol] + L-carnitine [mitochondria] -> (8Z,11Z,14Z,17Z)-eicosatetraenoylcarnitine [mitochondria] + L-carnitine [cytosol] | several | - | SLC22A9 or SLC22A1 or SLC25A20 or SLC25A29 or SLC22A4 | - Closed in the default model.
MAR02719 | (8Z,11Z,14Z,17Z)-eicosatetraenoyl-CoA + L-carnitine <-> (8Z,11Z,14Z,17Z)-eicosatetraenoylcarnitine + CoA | mitochondria | 2.3.1.7 | CRAT or CPT2 | -
MAR02664 | L-carnitine [cytosol] + L-oleoylcarnitine [mitochondria] -> L-carnitine [mitochondria] + L-oleoylcarnitine [cytosol] | several | - | SLC22A9 or SLC22A1 or SLC25A20 or SLC25A29 or SLC22A4 | 14598172, 18406340, 6361812, 8132483, 1735445, 1988962, 2351134, 2355017, 7892212 Closed in the default model.
MAR02722 | (5Z,8Z,11Z,14Z,17Z)-eicosapentaenoylcarnitine [cytosol] + L-carnitine [mitochondria] <-> (5Z,8Z,11Z,14Z,17Z)-eicosapentaenoylcarnitine [mitochondria] + L-carnitine [cytosol] | several | - | SLC22A9 or SLC22A1 or SLC25A20 or SLC25A29 or SLC22A4 | -
MAR02676 | L-carnitine [cytosol] + nonadecanoylcarnitine [mitochondria] -> L-carnitine [mitochondria] + nonadecanoylcarnitine [cytosol] | several | - | SLC22A9 or SLC22A1 or SLC25A20 or SLC25A29 or SLC22A4 | - Closed in the default model.
MAR02724 | (5Z,8Z,11Z,14Z,17Z)-eicosapentaenoyl-CoA + L-carnitine -> (5Z,8Z,11Z,14Z,17Z)-eicosapentaenoylcarnitine + CoA | mitochondria | 2.3.1.7 | CRAT or CPT2 | - Closed in the default model.
MAR02727 | (7Z,10Z,13Z,16Z,19Z)-docosapentaenoylcarnitine [cytosol] + L-carnitine [mitochondria] -> (7Z,10Z,13Z,16Z,19Z)-docosapentaenoylcarnitine [mitochondria] + L-carnitine [cytosol] | several | - | SLC22A9 or SLC22A1 or SLC25A20 or SLC25A29 or SLC22A4 | - Closed in the default model.
MAR02729 | (7Z,10Z,13Z,16Z,19Z)-docosapentaenoyl-CoA + L-carnitine <-> (7Z,10Z,13Z,16Z,19Z)-docosapentaenoylcarnitine + CoA | mitochondria | 2.3.1.7 | CRAT or CPT2 | -
MAR02679 | eicosanoylcarnitine [mitochondria] + L-carnitine [cytosol] -> eicosanoylcarnitine [cytosol] + L-carnitine [mitochondria] | several | - | SLC22A9 or SLC22A1 or SLC25A20 or SLC25A29 or SLC22A4 | - Closed in the default model.
MAR02732 | (4Z,7Z,10Z,13Z,16Z,19Z)-docosahexaenoyl-CoA + L-carnitine <-> CoA + docosahexaenoylcarnitine | mitochondria | 2.3.1.7 | CRAT or CPT2 | -
MAR02731 | docosahexaenoylcarnitine [mitochondria] + L-carnitine [cytosol] -> docosahexaenoylcarnitine [cytosol] + L-carnitine [mitochondria] | several | - | SLC22A9 or SLC22A1 or SLC25A20 or SLC25A29 or SLC22A4 | - Closed in the default model.
MAR02734 | (11Z,14Z,17Z)-eicosatrienoylcarnitine [cytosol] + L-carnitine [mitochondria] <-> (11Z,14Z,17Z)-eicosatrienoylcarnitine [mitochondria] + L-carnitine [cytosol] | several | - | SLC22A9 or SLC22A1 or SLC25A20 or SLC25A29 or SLC22A4 | -
MAR02735 | (11Z,14Z,17Z)-eicosatrienoyl-CoA + L-carnitine <-> (11Z,14Z,17Z)-eicosatrienoylcarnitine + CoA | mitochondria | 2.3.1.7 | CRAT or CPT2 | -
MAR02712 | L-carnitine [cytosol] + octadecatrienoylcarnitine [mitochondria] -> L-carnitine [mitochondria] + octadecatrienoylcarnitine [cytosol] | several | - | SLC22A9 or SLC22A1 or SLC25A20 or SLC25A29 or SLC22A4 | - Closed in the default model.
MAR02737 | 13,16,19-docosatrienoylcarnitine [cytosol] + L-carnitine [mitochondria] <-> 13,16,19-docosatrienoylcarnitine [mitochondria] + L-carnitine [cytosol] | several | - | SLC22A9 or SLC22A1 or SLC25A20 or SLC25A29 or SLC22A4 | -
MAR02738 | 13,16,19-docosatrienoyl-CoA + L-carnitine <-> 13,16,19-docosatrienoylcarnitine + CoA | mitochondria | 2.3.1.7 | CRAT or CPT2 | -
MAR02740 | 10,13,16,19-docosatetraenoylcarnitine [cytosol] + L-carnitine [mitochondria] <-> 10,13,16,19-docosatetraenoylcarnitine [mitochondria] + L-carnitine [cytosol] | several | - | SLC22A9 or SLC22A1 or SLC25A20 or SLC25A29 or SLC22A4 | -
MAR02741 | 10,13,16,19-docosatetraenoyl-CoA + L-carnitine <-> 10,13,16,19-docosatetraenoylcarnitine + CoA | mitochondria | 2.3.1.7 | CRAT or CPT2 | -
MAR02744 | L-carnitine [cytosol] + linoleic-carnitine [mitochondria] -> L-carnitine [mitochondria] + linoleic-carnitine [cytosol] | several | - | SLC22A9 or SLC22A1 or SLC25A20 or SLC25A29 or SLC22A4 | - Closed in the default model.
MAR02750 | CoA + gamma-linolenoylcarnitine <-> gamma-linolenoyl-CoA + L-carnitine | mitochondria | 2.3.1.7 | CRAT or CPT2 | -
MAR02754 | CoA + eicosatrienoylcarnitine <-> dihomo-gamma-linolenoyl-CoA + L-carnitine | mitochondria | 2.3.1.7 | CRAT or CPT2 | -
MAR02758 | arachidonyl-carnitine + CoA <-> arachidonyl-CoA + L-carnitine | mitochondria | 2.3.1.7 | CRAT or CPT2 | -
MAR02761 | (7Z,10Z,13Z,16Z)-docosatetraenoyl-CoA + L-carnitine <-> CoA + ocosatetraenoylcarnitine | mitochondria | 2.3.1.7 | CRAT or CPT2 | -
MAR02760 | L-carnitine [cytosol] + ocosatetraenoylcarnitine [mitochondria] -> L-carnitine [mitochondria] + ocosatetraenoylcarnitine [cytosol] | several | - | SLC22A9 or SLC22A1 or SLC25A20 or SLC25A29 or SLC22A4 | - Closed in the default model.
MAR02764 | (4Z,7Z,10Z,13Z,16Z)-docosapentaenoylcarnitine [cytosol] + L-carnitine [mitochondria] -> (4Z,7Z,10Z,13Z,16Z)-docosapentaenoylcarnitine [mitochondria] + L-carnitine [cytosol] | several | - | SLC22A9 or SLC22A1 or SLC25A20 or SLC25A29 or SLC22A4 | - Closed in the default model.
MAR02766 | (4Z,7Z,10Z,13Z,16Z)-docosapentaenoyl-CoA + L-carnitine <-> (4Z,7Z,10Z,13Z,16Z)-docosapentaenoylcarnitine + CoA | mitochondria | 2.3.1.7 | CRAT or CPT2 | -
MAR02748 | gamma-linolenoylcarnitine [mitochondria] + L-carnitine [cytosol] -> gamma-linolenoylcarnitine [cytosol] + L-carnitine [mitochondria] | several | - | SLC22A9 or SLC22A1 or SLC25A20 or SLC25A29 or SLC22A4 | - Closed in the default model.
MAR02769 | eicosadienoylcarnitine [mitochondria] + L-carnitine [cytosol] <-> eicosadienoylcarnitine [cytosol] + L-carnitine [mitochondria] | several | - | SLC22A9 or SLC22A1 or SLC25A20 or SLC25A29 or SLC22A4 | -
MAR02770 | (11Z,14Z)-eicosadienoyl-CoA + L-carnitine <-> CoA + eicosadienoylcarnitine | mitochondria | 2.3.1.7 | CRAT or CPT2 | -
MAR02772 | (13Z,16Z)-docosadienoylcarnitine [cytosol] + L-carnitine [mitochondria] <-> (13Z,16Z)-docosadienoylcarnitine [mitochondria] + L-carnitine [cytosol] | several | - | SLC22A9 or SLC22A1 or SLC25A20 or SLC25A29 or SLC22A4 | -
MAR02773 | (13Z,16Z)-docosadienoyl-CoA + L-carnitine <-> (13Z,16Z)-docosadienoylcarnitine + CoA + H+ | mitochondria | 2.3.1.7 | CRAT or CPT2 | -
MAR02753 | eicosatrienoylcarnitine [mitochondria] + L-carnitine [cytosol] -> eicosatrienoylcarnitine [cytosol] + L-carnitine [mitochondria] | several | - | SLC22A9 or SLC22A1 or SLC25A20 or SLC25A29 or SLC22A4 | - Closed in the default model.
MAR02775 | 10,13,16-docosatrienoylcarnitine [cytosol] + L-carnitine [mitochondria] <-> 10,13,16-docosatrienoylcarnitine [mitochondria] + L-carnitine [cytosol] | several | - | SLC22A9 or SLC22A1 or SLC25A20 or SLC25A29 or SLC22A4 | -
MAR02776 | 10,13,16-docosatrienoyl-CoA + L-carnitine <-> 10,13,16-docosatrienoylcarnitine + CoA | mitochondria | 2.3.1.7 | CRAT or CPT2 | -
MAR02757 | arachidonyl-carnitine [mitochondria] + L-carnitine [cytosol] -> arachidonyl-carnitine [cytosol] + L-carnitine [mitochondria] | several | - | SLC22A9 or SLC22A1 or SLC25A20 or SLC25A29 or SLC22A4 | - Closed in the default model.
MAR03519 | 4(R),8-dimethyl-nonanoyl-CoA + L-carnitine <-> 4,8-dimethylnonanoylcarnitine + CoA | mitochondria | - | - | -
MAR03520 | 4,8-dimethylnonanoylcarnitine [cytosol] + L-carnitine [mitochondria] -> 4,8-dimethylnonanoylcarnitine [mitochondria] + L-carnitine [cytosol] | several | - | - | - Closed in the default model.
MAR08417 | 2(S),6-dimethyl-heptanoyl-CoA + L-carnitine -> 2,6-dimethylheptanoyl-carnitine + CoA | mitochondria | - | - | - Closed in the default model.
MAR08418 | 2,6-dimethylheptanoyl-carnitine [cytosol] + L-carnitine [mitochondria] -> 2,6-dimethylheptanoyl-carnitine [mitochondria] + L-carnitine [cytosol] | several | - | - | - Closed in the default model.
MAR02601 | CoA + malonyl-carnitin -> L-carnitine + malonyl-CoA | mitochondria | 2.3.1.7 | CRAT or CPT2 | 1735445, 1988962, 2355017, 6361812, 7892212 Closed in the default model.
MAR02607 | CoA + tridecanoylcarnitine -> L-carnitine + tridecanoyl-CoA | mitochondria | 2.3.1.7 | CRAT or CPT2 | - Closed in the default model.
MAR02640 | CoA + palmitoleoyl-carnitine -> L-carnitine + palmitoleoyl-CoA | mitochondria | 2.3.1.7 | CRAT or CPT2 | 1735445, 1988962, 2355017, 6361812, 7892212 Closed in the default model.
MAR02662 | CoA + octadecenoylcarnitine(7) -> cis-vaccenoyl-CoA + L-carnitine | mitochondria | 2.3.1.7 | CRAT or CPT2 | - Closed in the default model.
MAR02665 | CoA + L-oleoylcarnitine -> L-carnitine + oleoyl-CoA | mitochondria | 2.3.1.7 | CRAT or CPT2 | 1735445, 1988962, 2355017, 6361812, 7892212 Closed in the default model.
MAR02677 | CoA + nonadecanoylcarnitine -> L-carnitine + nonadecanoyl-CoA | mitochondria | 2.3.1.7 | CRAT or CPT2 | - Closed in the default model.
MAR02713 | CoA + octadecatrienoylcarnitine -> L-carnitine + linolenoyl-CoA | mitochondria | 2.3.1.7 | CRAT or CPT2 | - Closed in the default model.
MAR02745 | CoA + linoleic-carnitine -> L-carnitine + linoleoyl-CoA | mitochondria | 2.3.1.7 | CRAT or CPT2 | -